One subsystem of Lactobacillus sakei strain FLEC01 (Tjmoutinho/Lactobacillus), a genome-scale metabolic model of Latilactobacillus sakei: 5 reactions and 5 genes.
The model file names no subsystems; reactions are grouped by the subsystem or pathway that their identifiers have in BiGG, VMH, KEGG or MetaCyc, so a group may be only a fragment of its pathway.

1. N-Acetyl-L-aspartate amidohydrolase, EC 3.5.1.15
   H2O + N-Acetyl-L-aspartate <=> Acetate + L-Aspartate  (cytosol)
   Genes: 1599__SBML_DOTESBML_DOT__peg_._1789

2. L-Aspartate:2-oxoglutarate aminotransferase, EC 2.6.1.1
   2-Oxoglutarate + L-Aspartate <=> L-Glutamate + Oxaloacetate  (cytosol)
   Genes: 1599__SBML_DOTESBML_DOT__peg_._397

3. L-Glutamate:ammonia ligase (ADP-forming), EC 6.3.1.2
   ATP + NH3 + L-Glutamate => ADP + Phosphate + L-Glutamine + H+  (cytosol)
   Genes: 1599__SBML_DOTESBML_DOT__peg_._1336

4. Carbon-dioxide:ammonia ligase (ADP-forming,carbamate-phosphorylating), EC 6.3.4.16, 6.3.4.16-
   H2O + 2 ATP + CO2 + NH3 <=> 2 ADP + Phosphate + 3 H+ + Carbamoylphosphate  (cytosol)
   Genes: 1599__SBML_DOTESBML_DOT__peg_._1641

5. L-Asparagine amidohydrolase, EC 3.5.1.1, 3.5.1.38
   H2O + L-Asparagine => NH3 + L-Aspartate  (cytosol)
   Genes: 1599__SBML_DOTESBML_DOT__peg_._369

Subsystem: Alanine, aspartate and glutamate metabolism